Pathway: Thiamine metabolism - Sporosarcina sp. ANT_H38
KEGG pathway spoh00730
Organism: Sporosarcina sp. ANT_H38 (Prokaryotes > Bacteria > Bacilli > Sporosarcina)
The steps and any description are KEGG's general ones. This genome's genes are matched to them by orthology.
Only part of this genome's gene assignments is listed here.
Class: Metabolism > Metabolism of cofactors and vitamins

## Reactions
* Adenylyl-[sulfur-carrier protein] => Thiocarboxy-[sulfur-carrier protein]. [Enzyme]-S-sulfanylcysteine + Adenylyl-[sulfur-carrier protein] + Reduced acceptor <=> AMP + Thiocarboxy-[sulfur-carrier protein] + [Enzyme]-cysteine + Acceptor (R07461, EC 2.8.1.4). Catalysed by tRNA uracil 4-sulfurtransferase: thiI (GGGNBK_15830).
* Thiamin monophosphate => Thiamine. Thiamin monophosphate + H2O <=> Thiamine + Orthophosphate (R02135, EC 3.1.3.1, 3.1.3.100). Catalysed by alkaline phosphatase: phoA (GGGNBK_02495); ribosome biogenesis GTPase / thiamine phosphate phosphatase: rsgA (GGGNBK_07595), rsgA (GGGNBK_20100).
* 5-(2-Hydroxyethyl)-4-methylthiazole => 4-Methyl-5-(2-phosphooxyethyl)thiazole. ATP + 5-(2-Hydroxyethyl)-4-methylthiazole <=> ADP + 4-Methyl-5-(2-phosphooxyethyl)thiazole (R04448, EC 2.7.1.50). Catalysed by hydroxyethylthiazole kinase: thiM (GGGNBK_00530).
* Thiamin diphosphate => Thiamin monophosphate. Thiamin diphosphate + H2O <=> Thiamin monophosphate + Orthophosphate (R00615, EC 3.6.1.-). Catalysed by ribosome biogenesis GTPase / thiamine phosphate phosphatase: rsgA.
* Thiamin diphosphate => Thiamin triphosphate. Thiamin diphosphate + ADP <=> Thiamin triphosphate + AMP (R11319, EC 2.7.4.3). Catalysed by adenylate kinase: adk (GGGNBK_22920).
* N-Formyl-4-amino-5-aminomethyl-2-methylpyrimidine => 4-Amino-5-aminomethyl-2-methylpyrimidine. N-Formyl-4-amino-5-aminomethyl-2-methylpyrimidine + H2O <=> 4-Amino-5-aminomethyl-2-methylpyrimidine + Formate (R11313, EC 3.5.1.-). Catalysed by formylaminopyrimidine deformylase: GGGNBK_00565.
* D-Glyceraldehyde 3-phosphate + Pyruvate => 1-Deoxy-D-xylulose 5-phosphate. Pyruvate + D-Glyceraldehyde 3-phosphate <=> 1-Deoxy-D-xylulose 5-phosphate + CO2 (R05636, EC 2.2.1.7). Catalysed by 1-deoxy-D-xylulose-5-phosphate synthase: dxs (GGGNBK_10635).
* [Enzyme]-cysteine + L-Cysteine => [Enzyme]-S-sulfanylcysteine. [Enzyme]-cysteine + L-Cysteine <=> [Enzyme]-S-sulfanylcysteine + L-Alanine (R07460, EC 2.8.1.7). Catalysed by cysteine desulfurase: nifS (GGGNBK_14400), nifS (GGGNBK_15835).

## Modules complete in this genome
* Thiamine salvage pathway, HMP/HET => TMP (M00899)
